Estrogen metabolism in Homo sapiens (part 8 of 8)
Subsystem of ecModel_batch (SysBioChalmers/EnzymeConstrained_humanModels), a genome-scale metabolic model of Homo sapiens. It holds 1533 reactions and 81 genes.

1335. (reversible) (No7)
   2.8935e-08 prot_P09488 [extracellular] + pmet_HMR_2113_REV [peroxisome] → 17beta-estradiol-2,3-quinone [peroxisome] + GSH [peroxisome]
   Genes: GSTM1

1336. (reversible) (No8)
   2.8935e-08 prot_P46439 [extracellular] + pmet_HMR_2113_REV [peroxisome] → 17beta-estradiol-2,3-quinone [peroxisome] + GSH [peroxisome]
   Genes: GSTM5

1337. (reversible) (No9)
   2.8935e-08 prot_P21266 [extracellular] + pmet_HMR_2113_REV [peroxisome] → 17beta-estradiol-2,3-quinone [peroxisome] + GSH [peroxisome]
   Genes: GSTM3

1338. (reversible) (No10)
   2.8935e-08 prot_O14880 [extracellular] + pmet_HMR_2113_REV [peroxisome] → 17beta-estradiol-2,3-quinone [peroxisome] + GSH [peroxisome]
   Genes: MGST3

1339. (reversible) (No11)
   2.8935e-08 prot_P78417 [extracellular] + pmet_HMR_2113_REV [peroxisome] → 17beta-estradiol-2,3-quinone [peroxisome] + GSH [peroxisome]
   Genes: GSTO1

1340. (reversible) (No12)
   2.8935e-08 prot_O60760 [extracellular] + pmet_HMR_2113_REV [peroxisome] → 17beta-estradiol-2,3-quinone [peroxisome] + GSH [peroxisome]
   Genes: HPGDS

1341. (reversible) (No13)
   2.8935e-08 prot_Q03013 [extracellular] + pmet_HMR_2113_REV [peroxisome] → 17beta-estradiol-2,3-quinone [peroxisome] + GSH [peroxisome]
   Genes: GSTM4

1342. (reversible) (No14)
   2.8935e-08 prot_O15217 [extracellular] + pmet_HMR_2113_REV [peroxisome] → 17beta-estradiol-2,3-quinone [peroxisome] + GSH [peroxisome]
   Genes: GSTA4

1343. (reversible) (No15)
   2.8935e-08 prot_Q16772 [extracellular] + pmet_HMR_2113_REV [peroxisome] → 17beta-estradiol-2,3-quinone [peroxisome] + GSH [peroxisome]
   Genes: GSTA3

1344. (reversible) (No16)
   2.8935e-08 prot_Q7RTV2 [extracellular] + pmet_HMR_2113_REV [peroxisome] → 17beta-estradiol-2,3-quinone [peroxisome] + GSH [peroxisome]
   Genes: GSTA5

1345. (reversible) (No17)
   2.8935e-08 prot_Q9Y2Q3 [extracellular] + pmet_HMR_2113_REV [peroxisome] → 17beta-estradiol-2,3-quinone [peroxisome] + GSH [peroxisome]
   Genes: GSTK1

1346. (reversible) (No18)
   2.8935e-08 prot_P28161 [extracellular] + pmet_HMR_2113_REV [peroxisome] → 17beta-estradiol-2,3-quinone [peroxisome] + GSH [peroxisome]
   Genes: GSTM2

1347. (reversible) (No19)
   2.8935e-08 prot_P08263 [extracellular] + pmet_HMR_2113_REV [peroxisome] → 17beta-estradiol-2,3-quinone [peroxisome] + GSH [peroxisome]
   Genes: GSTA1

1348. (reversible) (No20)
   2.8935e-08 prot_P09210 [extracellular] + pmet_HMR_2113_REV [peroxisome] → 17beta-estradiol-2,3-quinone [peroxisome] + GSH [peroxisome]
   Genes: GSTA2

1349. (reversible) (No21)
   2.8935e-08 prot_P30711 [extracellular] + pmet_HMR_2113_REV [peroxisome] → 17beta-estradiol-2,3-quinone [peroxisome] + GSH [peroxisome]
   Genes: GSTT1

1350. (No2)
   2.0276e-07 prot_Q9H4Y5 [extracellular] + pmet_HMR_2113 [peroxisome] → 2-hydroxy-17beta-estradiol-1-S-glutathione [peroxisome]
   Genes: GSTO2

1351. (No3)
   2.0276e-07 prot_P09211 [extracellular] + pmet_HMR_2113 [peroxisome] → 2-hydroxy-17beta-estradiol-1-S-glutathione [peroxisome]
   Genes: GSTP1

1352. (No4)
   2.0276e-07 prot_Q99735 [extracellular] + pmet_HMR_2113 [peroxisome] → 2-hydroxy-17beta-estradiol-1-S-glutathione [peroxisome]
   Genes: MGST2

1353. (No5)
   2.0276e-07 prot_O43708 [extracellular] + pmet_HMR_2113 [peroxisome] → 2-hydroxy-17beta-estradiol-1-S-glutathione [peroxisome]
   Genes: GSTZ1

1354. (No6)
   2.0276e-07 prot_P0CG30 [extracellular] + pmet_HMR_2113 [peroxisome] → 2-hydroxy-17beta-estradiol-1-S-glutathione [peroxisome]
   Genes: GSTT2B

1355. (No7)
   2.0276e-07 prot_P09488 [extracellular] + pmet_HMR_2113 [peroxisome] → 2-hydroxy-17beta-estradiol-1-S-glutathione [peroxisome]
   Genes: GSTM1

1356. (No8)
   2.0276e-07 prot_P46439 [extracellular] + pmet_HMR_2113 [peroxisome] → 2-hydroxy-17beta-estradiol-1-S-glutathione [peroxisome]
   Genes: GSTM5

1357. (No9)
   2.0276e-07 prot_P21266 [extracellular] + pmet_HMR_2113 [peroxisome] → 2-hydroxy-17beta-estradiol-1-S-glutathione [peroxisome]
   Genes: GSTM3

1358. (No10)
   2.0276e-07 prot_O14880 [extracellular] + pmet_HMR_2113 [peroxisome] → 2-hydroxy-17beta-estradiol-1-S-glutathione [peroxisome]
   Genes: MGST3

1359. (No11)
   2.0276e-07 prot_P78417 [extracellular] + pmet_HMR_2113 [peroxisome] → 2-hydroxy-17beta-estradiol-1-S-glutathione [peroxisome]
   Genes: GSTO1

1360. (No12)
   2.0276e-07 prot_O60760 [extracellular] + pmet_HMR_2113 [peroxisome] → 2-hydroxy-17beta-estradiol-1-S-glutathione [peroxisome]
   Genes: HPGDS

1361. (No13)
   2.0276e-07 prot_Q03013 [extracellular] + pmet_HMR_2113 [peroxisome] → 2-hydroxy-17beta-estradiol-1-S-glutathione [peroxisome]
   Genes: GSTM4

1362. (No14)
   2.0276e-07 prot_O15217 [extracellular] + pmet_HMR_2113 [peroxisome] → 2-hydroxy-17beta-estradiol-1-S-glutathione [peroxisome]
   Genes: GSTA4

1363. (No15)
   2.0276e-07 prot_Q16772 [extracellular] + pmet_HMR_2113 [peroxisome] → 2-hydroxy-17beta-estradiol-1-S-glutathione [peroxisome]
   Genes: GSTA3

1364. (No16)
   2.0276e-07 prot_Q7RTV2 [extracellular] + pmet_HMR_2113 [peroxisome] → 2-hydroxy-17beta-estradiol-1-S-glutathione [peroxisome]
   Genes: GSTA5

1365. (No17)
   2.0276e-07 prot_Q9Y2Q3 [extracellular] + pmet_HMR_2113 [peroxisome] → 2-hydroxy-17beta-estradiol-1-S-glutathione [peroxisome]
   Genes: GSTK1

1366. (No18)
   2.0276e-07 prot_P28161 [extracellular] + pmet_HMR_2113 [peroxisome] → 2-hydroxy-17beta-estradiol-1-S-glutathione [peroxisome]
   Genes: GSTM2

1367. (No19)
   2.0276e-07 prot_P08263 [extracellular] + pmet_HMR_2113 [peroxisome] → 2-hydroxy-17beta-estradiol-1-S-glutathione [peroxisome]
   Genes: GSTA1

1368. (No20)
   2.0276e-07 prot_P09210 [extracellular] + pmet_HMR_2113 [peroxisome] → 2-hydroxy-17beta-estradiol-1-S-glutathione [peroxisome]
   Genes: GSTA2

1369. (No21)
   2.0276e-07 prot_P30711 [extracellular] + pmet_HMR_2113 [peroxisome] → 2-hydroxy-17beta-estradiol-1-S-glutathione [peroxisome]
   Genes: GSTT1

1370. (reversible) (No2)
   2.8935e-08 prot_Q9H4Y5 [extracellular] + pmet_HMR_2109_REV [peroxisome] → 17beta-estradiol-2,3-quinone [peroxisome] + GSH [peroxisome]
   Genes: GSTO2

1371. (reversible) (No3)
   2.8935e-08 prot_P09211 [extracellular] + pmet_HMR_2109_REV [peroxisome] → 17beta-estradiol-2,3-quinone [peroxisome] + GSH [peroxisome]
   Genes: GSTP1

1372. (reversible) (No4)
   2.8935e-08 prot_Q99735 [extracellular] + pmet_HMR_2109_REV [peroxisome] → 17beta-estradiol-2,3-quinone [peroxisome] + GSH [peroxisome]
   Genes: MGST2

1373. (reversible) (No5)
   2.8935e-08 prot_O43708 [extracellular] + pmet_HMR_2109_REV [peroxisome] → 17beta-estradiol-2,3-quinone [peroxisome] + GSH [peroxisome]
   Genes: GSTZ1

1374. (reversible) (No6)
   2.8935e-08 prot_P0CG30 [extracellular] + pmet_HMR_2109_REV [peroxisome] → 17beta-estradiol-2,3-quinone [peroxisome] + GSH [peroxisome]
   Genes: GSTT2B

1375. (reversible) (No7)
   2.8935e-08 prot_P09488 [extracellular] + pmet_HMR_2109_REV [peroxisome] → 17beta-estradiol-2,3-quinone [peroxisome] + GSH [peroxisome]
   Genes: GSTM1

1376. (reversible) (No8)
   2.8935e-08 prot_P46439 [extracellular] + pmet_HMR_2109_REV [peroxisome] → 17beta-estradiol-2,3-quinone [peroxisome] + GSH [peroxisome]
   Genes: GSTM5

1377. (reversible) (No9)
   2.8935e-08 prot_P21266 [extracellular] + pmet_HMR_2109_REV [peroxisome] → 17beta-estradiol-2,3-quinone [peroxisome] + GSH [peroxisome]
   Genes: GSTM3

1378. (reversible) (No10)
   2.8935e-08 prot_O14880 [extracellular] + pmet_HMR_2109_REV [peroxisome] → 17beta-estradiol-2,3-quinone [peroxisome] + GSH [peroxisome]
   Genes: MGST3

1379. (reversible) (No11)
   2.8935e-08 prot_P78417 [extracellular] + pmet_HMR_2109_REV [peroxisome] → 17beta-estradiol-2,3-quinone [peroxisome] + GSH [peroxisome]
   Genes: GSTO1

1380. (reversible) (No12)
   2.8935e-08 prot_O60760 [extracellular] + pmet_HMR_2109_REV [peroxisome] → 17beta-estradiol-2,3-quinone [peroxisome] + GSH [peroxisome]
   Genes: HPGDS

1381. (reversible) (No13)
   2.8935e-08 prot_Q03013 [extracellular] + pmet_HMR_2109_REV [peroxisome] → 17beta-estradiol-2,3-quinone [peroxisome] + GSH [peroxisome]
   Genes: GSTM4

1382. (reversible) (No14)
   2.8935e-08 prot_O15217 [extracellular] + pmet_HMR_2109_REV [peroxisome] → 17beta-estradiol-2,3-quinone [peroxisome] + GSH [peroxisome]
   Genes: GSTA4

1383. (reversible) (No15)
   2.8935e-08 prot_Q16772 [extracellular] + pmet_HMR_2109_REV [peroxisome] → 17beta-estradiol-2,3-quinone [peroxisome] + GSH [peroxisome]
   Genes: GSTA3

1384. (reversible) (No16)
   2.8935e-08 prot_Q7RTV2 [extracellular] + pmet_HMR_2109_REV [peroxisome] → 17beta-estradiol-2,3-quinone [peroxisome] + GSH [peroxisome]
   Genes: GSTA5

1385. (reversible) (No17)
   2.8935e-08 prot_Q9Y2Q3 [extracellular] + pmet_HMR_2109_REV [peroxisome] → 17beta-estradiol-2,3-quinone [peroxisome] + GSH [peroxisome]
   Genes: GSTK1

1386. (reversible) (No18)
   2.8935e-08 prot_P28161 [extracellular] + pmet_HMR_2109_REV [peroxisome] → 17beta-estradiol-2,3-quinone [peroxisome] + GSH [peroxisome]
   Genes: GSTM2

1387. (reversible) (No19)
   2.8935e-08 prot_P08263 [extracellular] + pmet_HMR_2109_REV [peroxisome] → 17beta-estradiol-2,3-quinone [peroxisome] + GSH [peroxisome]
   Genes: GSTA1

1388. (reversible) (No20)
   2.8935e-08 prot_P09210 [extracellular] + pmet_HMR_2109_REV [peroxisome] → 17beta-estradiol-2,3-quinone [peroxisome] + GSH [peroxisome]
   Genes: GSTA2

1389. (reversible) (No21)
   2.8935e-08 prot_P30711 [extracellular] + pmet_HMR_2109_REV [peroxisome] → 17beta-estradiol-2,3-quinone [peroxisome] + GSH [peroxisome]
   Genes: GSTT1

1390. (No2)
   2.0276e-07 prot_Q9H4Y5 [extracellular] + pmet_HMR_2109 [peroxisome] → 2-hydroxy-17beta-estradiol-4-S-glutathione [peroxisome]
   Genes: GSTO2

1391. (No3)
   2.0276e-07 prot_P09211 [extracellular] + pmet_HMR_2109 [peroxisome] → 2-hydroxy-17beta-estradiol-4-S-glutathione [peroxisome]
   Genes: GSTP1

1392. (No4)
   2.0276e-07 prot_Q99735 [extracellular] + pmet_HMR_2109 [peroxisome] → 2-hydroxy-17beta-estradiol-4-S-glutathione [peroxisome]
   Genes: MGST2

1393. (No5)
   2.0276e-07 prot_O43708 [extracellular] + pmet_HMR_2109 [peroxisome] → 2-hydroxy-17beta-estradiol-4-S-glutathione [peroxisome]
   Genes: GSTZ1

1394. (No6)
   2.0276e-07 prot_P0CG30 [extracellular] + pmet_HMR_2109 [peroxisome] → 2-hydroxy-17beta-estradiol-4-S-glutathione [peroxisome]
   Genes: GSTT2B

1395. (No7)
   2.0276e-07 prot_P09488 [extracellular] + pmet_HMR_2109 [peroxisome] → 2-hydroxy-17beta-estradiol-4-S-glutathione [peroxisome]
   Genes: GSTM1

1396. (No8)
   2.0276e-07 prot_P46439 [extracellular] + pmet_HMR_2109 [peroxisome] → 2-hydroxy-17beta-estradiol-4-S-glutathione [peroxisome]
   Genes: GSTM5

1397. (No9)
   2.0276e-07 prot_P21266 [extracellular] + pmet_HMR_2109 [peroxisome] → 2-hydroxy-17beta-estradiol-4-S-glutathione [peroxisome]
   Genes: GSTM3

1398. (No10)
   2.0276e-07 prot_O14880 [extracellular] + pmet_HMR_2109 [peroxisome] → 2-hydroxy-17beta-estradiol-4-S-glutathione [peroxisome]
   Genes: MGST3

1399. (No11)
   2.0276e-07 prot_P78417 [extracellular] + pmet_HMR_2109 [peroxisome] → 2-hydroxy-17beta-estradiol-4-S-glutathione [peroxisome]
   Genes: GSTO1

1400. (No12)
   2.0276e-07 prot_O60760 [extracellular] + pmet_HMR_2109 [peroxisome] → 2-hydroxy-17beta-estradiol-4-S-glutathione [peroxisome]
   Genes: HPGDS

1401. (No13)
   2.0276e-07 prot_Q03013 [extracellular] + pmet_HMR_2109 [peroxisome] → 2-hydroxy-17beta-estradiol-4-S-glutathione [peroxisome]
   Genes: GSTM4

1402. (No14)
   2.0276e-07 prot_O15217 [extracellular] + pmet_HMR_2109 [peroxisome] → 2-hydroxy-17beta-estradiol-4-S-glutathione [peroxisome]
   Genes: GSTA4

1403. (No15)
   2.0276e-07 prot_Q16772 [extracellular] + pmet_HMR_2109 [peroxisome] → 2-hydroxy-17beta-estradiol-4-S-glutathione [peroxisome]
   Genes: GSTA3

1404. (No16)
   2.0276e-07 prot_Q7RTV2 [extracellular] + pmet_HMR_2109 [peroxisome] → 2-hydroxy-17beta-estradiol-4-S-glutathione [peroxisome]
   Genes: GSTA5

1405. (No17)
   2.0276e-07 prot_Q9Y2Q3 [extracellular] + pmet_HMR_2109 [peroxisome] → 2-hydroxy-17beta-estradiol-4-S-glutathione [peroxisome]
   Genes: GSTK1

1406. (No18)
   2.0276e-07 prot_P28161 [extracellular] + pmet_HMR_2109 [peroxisome] → 2-hydroxy-17beta-estradiol-4-S-glutathione [peroxisome]
   Genes: GSTM2

1407. (No19)
   2.0276e-07 prot_P08263 [extracellular] + pmet_HMR_2109 [peroxisome] → 2-hydroxy-17beta-estradiol-4-S-glutathione [peroxisome]
   Genes: GSTA1

1408. (No20)
   2.0276e-07 prot_P09210 [extracellular] + pmet_HMR_2109 [peroxisome] → 2-hydroxy-17beta-estradiol-4-S-glutathione [peroxisome]
   Genes: GSTA2

1409. (No21)
   2.0276e-07 prot_P30711 [extracellular] + pmet_HMR_2109 [peroxisome] → 2-hydroxy-17beta-estradiol-4-S-glutathione [peroxisome]
   Genes: GSTT1

1410. (reversible) (No2)
   2.8935e-08 prot_Q9H4Y5 [extracellular] + pmet_HMR_2098_REV [peroxisome] → 17beta-estradiol-3,4-quinone [peroxisome] + GSH [peroxisome]
   Genes: GSTO2

1411. (reversible) (No3)
   2.8935e-08 prot_P09211 [extracellular] + pmet_HMR_2098_REV [peroxisome] → 17beta-estradiol-3,4-quinone [peroxisome] + GSH [peroxisome]
   Genes: GSTP1

1412. (reversible) (No4)
   2.8935e-08 prot_Q99735 [extracellular] + pmet_HMR_2098_REV [peroxisome] → 17beta-estradiol-3,4-quinone [peroxisome] + GSH [peroxisome]
   Genes: MGST2

1413. (reversible) (No5)
   2.8935e-08 prot_O43708 [extracellular] + pmet_HMR_2098_REV [peroxisome] → 17beta-estradiol-3,4-quinone [peroxisome] + GSH [peroxisome]
   Genes: GSTZ1

1414. (reversible) (No6)
   2.8935e-08 prot_P0CG30 [extracellular] + pmet_HMR_2098_REV [peroxisome] → 17beta-estradiol-3,4-quinone [peroxisome] + GSH [peroxisome]
   Genes: GSTT2B

1415. (reversible) (No7)
   2.8935e-08 prot_P09488 [extracellular] + pmet_HMR_2098_REV [peroxisome] → 17beta-estradiol-3,4-quinone [peroxisome] + GSH [peroxisome]
   Genes: GSTM1

1416. (reversible) (No8)
   2.8935e-08 prot_P46439 [extracellular] + pmet_HMR_2098_REV [peroxisome] → 17beta-estradiol-3,4-quinone [peroxisome] + GSH [peroxisome]
   Genes: GSTM5

1417. (reversible) (No9)
   2.8935e-08 prot_P21266 [extracellular] + pmet_HMR_2098_REV [peroxisome] → 17beta-estradiol-3,4-quinone [peroxisome] + GSH [peroxisome]
   Genes: GSTM3

1418. (reversible) (No10)
   2.8935e-08 prot_O14880 [extracellular] + pmet_HMR_2098_REV [peroxisome] → 17beta-estradiol-3,4-quinone [peroxisome] + GSH [peroxisome]
   Genes: MGST3

1419. (reversible) (No11)
   2.8935e-08 prot_P78417 [extracellular] + pmet_HMR_2098_REV [peroxisome] → 17beta-estradiol-3,4-quinone [peroxisome] + GSH [peroxisome]
   Genes: GSTO1

1420. (reversible) (No12)
   2.8935e-08 prot_O60760 [extracellular] + pmet_HMR_2098_REV [peroxisome] → 17beta-estradiol-3,4-quinone [peroxisome] + GSH [peroxisome]
   Genes: HPGDS

1421. (reversible) (No13)
   2.8935e-08 prot_Q03013 [extracellular] + pmet_HMR_2098_REV [peroxisome] → 17beta-estradiol-3,4-quinone [peroxisome] + GSH [peroxisome]
   Genes: GSTM4

1422. (reversible) (No14)
   2.8935e-08 prot_O15217 [extracellular] + pmet_HMR_2098_REV [peroxisome] → 17beta-estradiol-3,4-quinone [peroxisome] + GSH [peroxisome]
   Genes: GSTA4

1423. (reversible) (No15)
   2.8935e-08 prot_Q16772 [extracellular] + pmet_HMR_2098_REV [peroxisome] → 17beta-estradiol-3,4-quinone [peroxisome] + GSH [peroxisome]
   Genes: GSTA3

1424. (reversible) (No16)
   2.8935e-08 prot_Q7RTV2 [extracellular] + pmet_HMR_2098_REV [peroxisome] → 17beta-estradiol-3,4-quinone [peroxisome] + GSH [peroxisome]
   Genes: GSTA5

1425. (reversible) (No17)
   2.8935e-08 prot_Q9Y2Q3 [extracellular] + pmet_HMR_2098_REV [peroxisome] → 17beta-estradiol-3,4-quinone [peroxisome] + GSH [peroxisome]
   Genes: GSTK1

1426. (reversible) (No18)
   2.8935e-08 prot_P28161 [extracellular] + pmet_HMR_2098_REV [peroxisome] → 17beta-estradiol-3,4-quinone [peroxisome] + GSH [peroxisome]
   Genes: GSTM2

1427. (reversible) (No19)
   2.8935e-08 prot_P08263 [extracellular] + pmet_HMR_2098_REV [peroxisome] → 17beta-estradiol-3,4-quinone [peroxisome] + GSH [peroxisome]
   Genes: GSTA1

1428. (reversible) (No20)
   2.8935e-08 prot_P09210 [extracellular] + pmet_HMR_2098_REV [peroxisome] → 17beta-estradiol-3,4-quinone [peroxisome] + GSH [peroxisome]
   Genes: GSTA2

1429. (reversible) (No21)
   2.8935e-08 prot_P30711 [extracellular] + pmet_HMR_2098_REV [peroxisome] → 17beta-estradiol-3,4-quinone [peroxisome] + GSH [peroxisome]
   Genes: GSTT1

1430. (No2)
   2.0276e-07 prot_Q9H4Y5 [extracellular] + pmet_HMR_2098 [peroxisome] → 4-hydroxy-17beta-estradiol-2-S-glutathione [peroxisome]
   Genes: GSTO2

1431. (No3)
   2.0276e-07 prot_P09211 [extracellular] + pmet_HMR_2098 [peroxisome] → 4-hydroxy-17beta-estradiol-2-S-glutathione [peroxisome]
   Genes: GSTP1

1432. (No4)
   2.0276e-07 prot_Q99735 [extracellular] + pmet_HMR_2098 [peroxisome] → 4-hydroxy-17beta-estradiol-2-S-glutathione [peroxisome]
   Genes: MGST2

1433. (No5)
   2.0276e-07 prot_O43708 [extracellular] + pmet_HMR_2098 [peroxisome] → 4-hydroxy-17beta-estradiol-2-S-glutathione [peroxisome]
   Genes: GSTZ1

1434. (No6)
   2.0276e-07 prot_P0CG30 [extracellular] + pmet_HMR_2098 [peroxisome] → 4-hydroxy-17beta-estradiol-2-S-glutathione [peroxisome]
   Genes: GSTT2B

1435. (No7)
   2.0276e-07 prot_P09488 [extracellular] + pmet_HMR_2098 [peroxisome] → 4-hydroxy-17beta-estradiol-2-S-glutathione [peroxisome]
   Genes: GSTM1

1436. (No8)
   2.0276e-07 prot_P46439 [extracellular] + pmet_HMR_2098 [peroxisome] → 4-hydroxy-17beta-estradiol-2-S-glutathione [peroxisome]
   Genes: GSTM5

1437. (No9)
   2.0276e-07 prot_P21266 [extracellular] + pmet_HMR_2098 [peroxisome] → 4-hydroxy-17beta-estradiol-2-S-glutathione [peroxisome]
   Genes: GSTM3

1438. (No10)
   2.0276e-07 prot_O14880 [extracellular] + pmet_HMR_2098 [peroxisome] → 4-hydroxy-17beta-estradiol-2-S-glutathione [peroxisome]
   Genes: MGST3

1439. (No11)
   2.0276e-07 prot_P78417 [extracellular] + pmet_HMR_2098 [peroxisome] → 4-hydroxy-17beta-estradiol-2-S-glutathione [peroxisome]
   Genes: GSTO1

1440. (No12)
   2.0276e-07 prot_O60760 [extracellular] + pmet_HMR_2098 [peroxisome] → 4-hydroxy-17beta-estradiol-2-S-glutathione [peroxisome]
   Genes: HPGDS

1441. (No13)
   2.0276e-07 prot_Q03013 [extracellular] + pmet_HMR_2098 [peroxisome] → 4-hydroxy-17beta-estradiol-2-S-glutathione [peroxisome]
   Genes: GSTM4

1442. (No14)
   2.0276e-07 prot_O15217 [extracellular] + pmet_HMR_2098 [peroxisome] → 4-hydroxy-17beta-estradiol-2-S-glutathione [peroxisome]
   Genes: GSTA4

1443. (No15)
   2.0276e-07 prot_Q16772 [extracellular] + pmet_HMR_2098 [peroxisome] → 4-hydroxy-17beta-estradiol-2-S-glutathione [peroxisome]
   Genes: GSTA3

1444. (No16)
   2.0276e-07 prot_Q7RTV2 [extracellular] + pmet_HMR_2098 [peroxisome] → 4-hydroxy-17beta-estradiol-2-S-glutathione [peroxisome]
   Genes: GSTA5

1445. (No17)
   2.0276e-07 prot_Q9Y2Q3 [extracellular] + pmet_HMR_2098 [peroxisome] → 4-hydroxy-17beta-estradiol-2-S-glutathione [peroxisome]
   Genes: GSTK1

1446. (No18)
   2.0276e-07 prot_P28161 [extracellular] + pmet_HMR_2098 [peroxisome] → 4-hydroxy-17beta-estradiol-2-S-glutathione [peroxisome]
   Genes: GSTM2

1447. (No19)
   2.0276e-07 prot_P08263 [extracellular] + pmet_HMR_2098 [peroxisome] → 4-hydroxy-17beta-estradiol-2-S-glutathione [peroxisome]
   Genes: GSTA1

1448. (No20)
   2.0276e-07 prot_P09210 [extracellular] + pmet_HMR_2098 [peroxisome] → 4-hydroxy-17beta-estradiol-2-S-glutathione [peroxisome]
   Genes: GSTA2

1449. (No21)
   2.0276e-07 prot_P30711 [extracellular] + pmet_HMR_2098 [peroxisome] → 4-hydroxy-17beta-estradiol-2-S-glutathione [peroxisome]
   Genes: GSTT1

1450. (No2)
   2.8935e-08 prot_Q9H4Y5 [extracellular] + pmet_HMR_2075 [peroxisome] → estrone-2,3-quinone [peroxisome] + GSH [peroxisome]
   Genes: GSTO2

1451. (No3)
   2.8935e-08 prot_P09211 [extracellular] + pmet_HMR_2075 [peroxisome] → estrone-2,3-quinone [peroxisome] + GSH [peroxisome]
   Genes: GSTP1

1452. (No4)
   2.8935e-08 prot_Q99735 [extracellular] + pmet_HMR_2075 [peroxisome] → estrone-2,3-quinone [peroxisome] + GSH [peroxisome]
   Genes: MGST2

1453. (No5)
   2.8935e-08 prot_O43708 [extracellular] + pmet_HMR_2075 [peroxisome] → estrone-2,3-quinone [peroxisome] + GSH [peroxisome]
   Genes: GSTZ1

1454. (No6)
   2.8935e-08 prot_P0CG30 [extracellular] + pmet_HMR_2075 [peroxisome] → estrone-2,3-quinone [peroxisome] + GSH [peroxisome]
   Genes: GSTT2B

1455. (No7)
   2.8935e-08 prot_P09488 [extracellular] + pmet_HMR_2075 [peroxisome] → estrone-2,3-quinone [peroxisome] + GSH [peroxisome]
   Genes: GSTM1

1456. (No8)
   2.8935e-08 prot_P46439 [extracellular] + pmet_HMR_2075 [peroxisome] → estrone-2,3-quinone [peroxisome] + GSH [peroxisome]
   Genes: GSTM5

1457. (No9)
   2.8935e-08 prot_P21266 [extracellular] + pmet_HMR_2075 [peroxisome] → estrone-2,3-quinone [peroxisome] + GSH [peroxisome]
   Genes: GSTM3

1458. (No10)
   2.8935e-08 prot_O14880 [extracellular] + pmet_HMR_2075 [peroxisome] → estrone-2,3-quinone [peroxisome] + GSH [peroxisome]
   Genes: MGST3

1459. (No11)
   2.8935e-08 prot_P78417 [extracellular] + pmet_HMR_2075 [peroxisome] → estrone-2,3-quinone [peroxisome] + GSH [peroxisome]
   Genes: GSTO1

1460. (No12)
   2.8935e-08 prot_O60760 [extracellular] + pmet_HMR_2075 [peroxisome] → estrone-2,3-quinone [peroxisome] + GSH [peroxisome]
   Genes: HPGDS

1461. (No13)
   2.8935e-08 prot_Q03013 [extracellular] + pmet_HMR_2075 [peroxisome] → estrone-2,3-quinone [peroxisome] + GSH [peroxisome]
   Genes: GSTM4

1462. (No14)
   2.8935e-08 prot_O15217 [extracellular] + pmet_HMR_2075 [peroxisome] → estrone-2,3-quinone [peroxisome] + GSH [peroxisome]
   Genes: GSTA4

1463. (No15)
   2.8935e-08 prot_Q16772 [extracellular] + pmet_HMR_2075 [peroxisome] → estrone-2,3-quinone [peroxisome] + GSH [peroxisome]
   Genes: GSTA3

1464. (No16)
   2.8935e-08 prot_Q7RTV2 [extracellular] + pmet_HMR_2075 [peroxisome] → estrone-2,3-quinone [peroxisome] + GSH [peroxisome]
   Genes: GSTA5

1465. (No17)
   2.8935e-08 prot_Q9Y2Q3 [extracellular] + pmet_HMR_2075 [peroxisome] → estrone-2,3-quinone [peroxisome] + GSH [peroxisome]
   Genes: GSTK1

1466. (No18)
   2.8935e-08 prot_P28161 [extracellular] + pmet_HMR_2075 [peroxisome] → estrone-2,3-quinone [peroxisome] + GSH [peroxisome]
   Genes: GSTM2

1467. (No19)
   2.8935e-08 prot_P08263 [extracellular] + pmet_HMR_2075 [peroxisome] → estrone-2,3-quinone [peroxisome] + GSH [peroxisome]
   Genes: GSTA1

1468. (No20)
   2.8935e-08 prot_P09210 [extracellular] + pmet_HMR_2075 [peroxisome] → estrone-2,3-quinone [peroxisome] + GSH [peroxisome]
   Genes: GSTA2

1469. (No21)
   2.8935e-08 prot_P30711 [extracellular] + pmet_HMR_2075 [peroxisome] → estrone-2,3-quinone [peroxisome] + GSH [peroxisome]
   Genes: GSTT1

1470. (reversible) (No2)
   2.0276e-07 prot_Q9H4Y5 [extracellular] + pmet_HMR_2075_REV [peroxisome] → 2-hydroxyestrone-4-S-glutathione [peroxisome]
   Genes: GSTO2

1471. (reversible) (No3)
   2.0276e-07 prot_P09211 [extracellular] + pmet_HMR_2075_REV [peroxisome] → 2-hydroxyestrone-4-S-glutathione [peroxisome]
   Genes: GSTP1

1472. (reversible) (No4)
   2.0276e-07 prot_Q99735 [extracellular] + pmet_HMR_2075_REV [peroxisome] → 2-hydroxyestrone-4-S-glutathione [peroxisome]
   Genes: MGST2

1473. (reversible) (No5)
   2.0276e-07 prot_O43708 [extracellular] + pmet_HMR_2075_REV [peroxisome] → 2-hydroxyestrone-4-S-glutathione [peroxisome]
   Genes: GSTZ1

1474. (reversible) (No6)
   2.0276e-07 prot_P0CG30 [extracellular] + pmet_HMR_2075_REV [peroxisome] → 2-hydroxyestrone-4-S-glutathione [peroxisome]
   Genes: GSTT2B

1475. (reversible) (No7)
   2.0276e-07 prot_P09488 [extracellular] + pmet_HMR_2075_REV [peroxisome] → 2-hydroxyestrone-4-S-glutathione [peroxisome]
   Genes: GSTM1

1476. (reversible) (No8)
   2.0276e-07 prot_P46439 [extracellular] + pmet_HMR_2075_REV [peroxisome] → 2-hydroxyestrone-4-S-glutathione [peroxisome]
   Genes: GSTM5

1477. (reversible) (No9)
   2.0276e-07 prot_P21266 [extracellular] + pmet_HMR_2075_REV [peroxisome] → 2-hydroxyestrone-4-S-glutathione [peroxisome]
   Genes: GSTM3

1478. (reversible) (No10)
   2.0276e-07 prot_O14880 [extracellular] + pmet_HMR_2075_REV [peroxisome] → 2-hydroxyestrone-4-S-glutathione [peroxisome]
   Genes: MGST3

1479. (reversible) (No11)
   2.0276e-07 prot_P78417 [extracellular] + pmet_HMR_2075_REV [peroxisome] → 2-hydroxyestrone-4-S-glutathione [peroxisome]
   Genes: GSTO1

1480. (reversible) (No12)
   2.0276e-07 prot_O60760 [extracellular] + pmet_HMR_2075_REV [peroxisome] → 2-hydroxyestrone-4-S-glutathione [peroxisome]
   Genes: HPGDS

1481. (reversible) (No13)
   2.0276e-07 prot_Q03013 [extracellular] + pmet_HMR_2075_REV [peroxisome] → 2-hydroxyestrone-4-S-glutathione [peroxisome]
   Genes: GSTM4

1482. (reversible) (No14)
   2.0276e-07 prot_O15217 [extracellular] + pmet_HMR_2075_REV [peroxisome] → 2-hydroxyestrone-4-S-glutathione [peroxisome]
   Genes: GSTA4

1483. (reversible) (No15)
   2.0276e-07 prot_Q16772 [extracellular] + pmet_HMR_2075_REV [peroxisome] → 2-hydroxyestrone-4-S-glutathione [peroxisome]
   Genes: GSTA3

1484. (reversible) (No16)
   2.0276e-07 prot_Q7RTV2 [extracellular] + pmet_HMR_2075_REV [peroxisome] → 2-hydroxyestrone-4-S-glutathione [peroxisome]
   Genes: GSTA5

1485. (reversible) (No17)
   2.0276e-07 prot_Q9Y2Q3 [extracellular] + pmet_HMR_2075_REV [peroxisome] → 2-hydroxyestrone-4-S-glutathione [peroxisome]
   Genes: GSTK1

1486. (reversible) (No18)
   2.0276e-07 prot_P28161 [extracellular] + pmet_HMR_2075_REV [peroxisome] → 2-hydroxyestrone-4-S-glutathione [peroxisome]
   Genes: GSTM2

1487. (reversible) (No19)
   2.0276e-07 prot_P08263 [extracellular] + pmet_HMR_2075_REV [peroxisome] → 2-hydroxyestrone-4-S-glutathione [peroxisome]
   Genes: GSTA1

1488. (reversible) (No20)
   2.0276e-07 prot_P09210 [extracellular] + pmet_HMR_2075_REV [peroxisome] → 2-hydroxyestrone-4-S-glutathione [peroxisome]
   Genes: GSTA2

1489. (reversible) (No21)
   2.0276e-07 prot_P30711 [extracellular] + pmet_HMR_2075_REV [peroxisome] → 2-hydroxyestrone-4-S-glutathione [peroxisome]
   Genes: GSTT1

1490. (No2)
   2.8935e-08 prot_Q9H4Y5 [extracellular] + pmet_HMR_2071 [peroxisome] → estrone-2,3-quinone [peroxisome] + GSH [peroxisome]
   Genes: GSTO2

1491. (No3)
   2.8935e-08 prot_P09211 [extracellular] + pmet_HMR_2071 [peroxisome] → estrone-2,3-quinone [peroxisome] + GSH [peroxisome]
   Genes: GSTP1

1492. (No4)
   2.8935e-08 prot_Q99735 [extracellular] + pmet_HMR_2071 [peroxisome] → estrone-2,3-quinone [peroxisome] + GSH [peroxisome]
   Genes: MGST2

1493. (No5)
   2.8935e-08 prot_O43708 [extracellular] + pmet_HMR_2071 [peroxisome] → estrone-2,3-quinone [peroxisome] + GSH [peroxisome]
   Genes: GSTZ1

1494. (No6)
   2.8935e-08 prot_P0CG30 [extracellular] + pmet_HMR_2071 [peroxisome] → estrone-2,3-quinone [peroxisome] + GSH [peroxisome]
   Genes: GSTT2B

1495. (No7)
   2.8935e-08 prot_P09488 [extracellular] + pmet_HMR_2071 [peroxisome] → estrone-2,3-quinone [peroxisome] + GSH [peroxisome]
   Genes: GSTM1

1496. (No8)
   2.8935e-08 prot_P46439 [extracellular] + pmet_HMR_2071 [peroxisome] → estrone-2,3-quinone [peroxisome] + GSH [peroxisome]
   Genes: GSTM5

1497. (No9)
   2.8935e-08 prot_P21266 [extracellular] + pmet_HMR_2071 [peroxisome] → estrone-2,3-quinone [peroxisome] + GSH [peroxisome]
   Genes: GSTM3

1498. (No10)
   2.8935e-08 prot_O14880 [extracellular] + pmet_HMR_2071 [peroxisome] → estrone-2,3-quinone [peroxisome] + GSH [peroxisome]
   Genes: MGST3

1499. (No11)
   2.8935e-08 prot_P78417 [extracellular] + pmet_HMR_2071 [peroxisome] → estrone-2,3-quinone [peroxisome] + GSH [peroxisome]
   Genes: GSTO1

1500. (No12)
   2.8935e-08 prot_O60760 [extracellular] + pmet_HMR_2071 [peroxisome] → estrone-2,3-quinone [peroxisome] + GSH [peroxisome]
   Genes: HPGDS

1501. (No13)
   2.8935e-08 prot_Q03013 [extracellular] + pmet_HMR_2071 [peroxisome] → estrone-2,3-quinone [peroxisome] + GSH [peroxisome]
   Genes: GSTM4

1502. (No14)
   2.8935e-08 prot_O15217 [extracellular] + pmet_HMR_2071 [peroxisome] → estrone-2,3-quinone [peroxisome] + GSH [peroxisome]
   Genes: GSTA4

1503. (No15)
   2.8935e-08 prot_Q16772 [extracellular] + pmet_HMR_2071 [peroxisome] → estrone-2,3-quinone [peroxisome] + GSH [peroxisome]
   Genes: GSTA3

1504. (No16)
   2.8935e-08 prot_Q7RTV2 [extracellular] + pmet_HMR_2071 [peroxisome] → estrone-2,3-quinone [peroxisome] + GSH [peroxisome]
   Genes: GSTA5

1505. (No17)
   2.8935e-08 prot_Q9Y2Q3 [extracellular] + pmet_HMR_2071 [peroxisome] → estrone-2,3-quinone [peroxisome] + GSH [peroxisome]
   Genes: GSTK1

1506. (No18)
   2.8935e-08 prot_P28161 [extracellular] + pmet_HMR_2071 [peroxisome] → estrone-2,3-quinone [peroxisome] + GSH [peroxisome]
   Genes: GSTM2

1507. (No19)
   2.8935e-08 prot_P08263 [extracellular] + pmet_HMR_2071 [peroxisome] → estrone-2,3-quinone [peroxisome] + GSH [peroxisome]
   Genes: GSTA1

1508. (No20)
   2.8935e-08 prot_P09210 [extracellular] + pmet_HMR_2071 [peroxisome] → estrone-2,3-quinone [peroxisome] + GSH [peroxisome]
   Genes: GSTA2

1509. (No21)
   2.8935e-08 prot_P30711 [extracellular] + pmet_HMR_2071 [peroxisome] → estrone-2,3-quinone [peroxisome] + GSH [peroxisome]
   Genes: GSTT1

1510. (arm)
   17beta-estradiol-3,4-semiquinone + 2 H2O → pmet_HMR_2089  (lysosome)
   Genes: MPO or TPO or PRDX6 or EPX or LPO or ENSG00000277603

1511. (No1)
   8.6806e-07 prot_P05164 [extracellular] + pmet_HMR_2089 [lysosome] → 4-hydroxy-17beta-estradiol [lysosome] + H2O2 [lysosome]
   Genes: MPO

1512. (reversible) (arm)
   4-hydroxy-17beta-estradiol + H2O2 → pmet_HMR_2089_REV  (lysosome)
   Genes: MPO or TPO or PRDX6 or EPX or LPO or ENSG00000277603

1513. (reversible) (No1)
   8.6806e-07 prot_P05164 [extracellular] + pmet_HMR_2089_REV [lysosome] → 17beta-estradiol-3,4-semiquinone [lysosome] + 2 H2O [lysosome]
   Genes: MPO

1514. (reversible) (No2)
   8.0283e-06 prot_P07202 [extracellular] + pmet_HMR_2089_REV [lysosome] → 17beta-estradiol-3,4-semiquinone [lysosome] + 2 H2O [lysosome]
   Genes: TPO

1515. (reversible) (No3)
   2.9026e-07 prot_P30041 [extracellular] + pmet_HMR_2089_REV [lysosome] → 17beta-estradiol-3,4-semiquinone [lysosome] + 2 H2O [lysosome]
   Genes: PRDX6

1516. (reversible) (No4)
   4.5314e-05 prot_P11678 [extracellular] + pmet_HMR_2089_REV [lysosome] → 17beta-estradiol-3,4-semiquinone [lysosome] + 2 H2O [lysosome]
   Genes: EPX

1517. (reversible) (No5)
   4.5314e-05 prot_P22079 [extracellular] + pmet_HMR_2089_REV [lysosome] → 17beta-estradiol-3,4-semiquinone [lysosome] + 2 H2O [lysosome]
   Genes: LPO

1518. (No2)
   8.0283e-06 prot_P07202 [extracellular] + pmet_HMR_2089 [lysosome] → 4-hydroxy-17beta-estradiol [lysosome] + H2O2 [lysosome]
   Genes: TPO

1519. (No3)
   1.3275e-08 prot_P30041 [extracellular] + pmet_HMR_2089 [lysosome] → 4-hydroxy-17beta-estradiol [lysosome] + H2O2 [lysosome]
   Genes: PRDX6

1520. (No4)
   2.0425e-05 prot_P11678 [extracellular] + pmet_HMR_2089 [lysosome] → 4-hydroxy-17beta-estradiol [lysosome] + H2O2 [lysosome]
   Genes: EPX

1521. (No5)
   2.0425e-05 prot_P22079 [extracellular] + pmet_HMR_2089 [lysosome] → 4-hydroxy-17beta-estradiol [lysosome] + H2O2 [lysosome]
   Genes: LPO

1522. (arm)
   17beta-estradiol-2,3-semiquinone + 2 H+ + H2O → pmet_HMR_2100  (lysosome)
   Genes: MPO or TPO or PRDX6 or EPX or LPO or ENSG00000277603

1523. (No1)
   8.6806e-07 prot_P05164 [extracellular] + pmet_HMR_2100 [lysosome] → 2-hydroxyestradiol-17beta [lysosome] + H2O2 [lysosome]
   Genes: MPO

1524. (reversible) (arm)
   2-hydroxyestradiol-17beta + H2O2 → pmet_HMR_2100_REV  (lysosome)
   Genes: MPO or TPO or PRDX6 or EPX or LPO or ENSG00000277603

1525. (reversible) (No1)
   8.6806e-07 prot_P05164 [extracellular] + pmet_HMR_2100_REV [lysosome] → 17beta-estradiol-2,3-semiquinone [lysosome] + 2 H+ [lysosome] + H2O [lysosome]
   Genes: MPO

1526. (reversible) (No2)
   8.0283e-06 prot_P07202 [extracellular] + pmet_HMR_2100_REV [lysosome] → 17beta-estradiol-2,3-semiquinone [lysosome] + 2 H+ [lysosome] + H2O [lysosome]
   Genes: TPO

1527. (reversible) (No3)
   2.9026e-07 prot_P30041 [extracellular] + pmet_HMR_2100_REV [lysosome] → 17beta-estradiol-2,3-semiquinone [lysosome] + 2 H+ [lysosome] + H2O [lysosome]
   Genes: PRDX6

1528. (reversible) (No4)
   4.5314e-05 prot_P11678 [extracellular] + pmet_HMR_2100_REV [lysosome] → 17beta-estradiol-2,3-semiquinone [lysosome] + 2 H+ [lysosome] + H2O [lysosome]
   Genes: EPX

1529. (reversible) (No5)
   4.5314e-05 prot_P22079 [extracellular] + pmet_HMR_2100_REV [lysosome] → 17beta-estradiol-2,3-semiquinone [lysosome] + 2 H+ [lysosome] + H2O [lysosome]
   Genes: LPO

1530. (No2)
   8.0283e-06 prot_P07202 [extracellular] + pmet_HMR_2100 [lysosome] → 2-hydroxyestradiol-17beta [lysosome] + H2O2 [lysosome]
   Genes: TPO

1531. (No3)
   1.3275e-08 prot_P30041 [extracellular] + pmet_HMR_2100 [lysosome] → 2-hydroxyestradiol-17beta [lysosome] + H2O2 [lysosome]
   Genes: PRDX6

1532. (No4)
   2.0425e-05 prot_P11678 [extracellular] + pmet_HMR_2100 [lysosome] → 2-hydroxyestradiol-17beta [lysosome] + H2O2 [lysosome]
   Genes: EPX

1533. (No5)
   2.0425e-05 prot_P22079 [extracellular] + pmet_HMR_2100 [lysosome] → 2-hydroxyestradiol-17beta [lysosome] + H2O2 [lysosome]
   Genes: LPO